Starch and sucrose metabolism in an organism or community that the file does not name
Subsystem of B_bin.31 (SizheQiu/OralMicroIX), a genome-scale metabolic model of an organism or community that the file does not name. It holds 8 reactions and 6 genes.
The model file names no subsystems; reactions are grouped by the subsystem or pathway that their identifiers have in BiGG, VMH, KEGG or MetaCyc, so a group may be only a fragment of its pathway.

reaction | equation | compartment | EC | gene rule | PMID
Beta-fructofuranosidase | H2O + Alpha,alpha'-Trehalose 6-phosphate ⇌ D-Fructose + D-Glucose 6-phosphate | cytosol | - | - | -
Maltose 6  phosphate glucosidase | H2O + Maltose 6'-phosphate ⇌ D-Glucose 6-phosphate + D-Glucose | cytosol | 3.2.1.122 | - | -
Alpha glucosidase | H2O + Maltose → 2 D-Glucose | cytosol | 3.2.1.20 | k141_2406927_length_6512_cov_13_2855_4 or k141_501628_length_1585_cov_7_4231_2 | -
Maltose phosphorylase | Maltose + Phosphate → Beta D Glucose 1 phosphate + D-Glucose | cytosol | 2.4.1.8 | k141_2454262_length_3963_cov_12_0000_1 or k141_501628_length_1585_cov_7_4231_1 | -
PGMT_2 | Beta D Glucose 1 phosphate → D-Glucose 6-phosphate | cytosol | - | - | -
MNXR86162 | Maltose + Phosphate → H2O + Maltose 6'-phosphate | cytosol | - | k141_2982853_length_5155_cov_10_9701_3 | -
1 4 alpha glucan branching enzyme  glyg4n   bglyg4n | Glycogen 4 units linear glucan → Branching glycogen 4 units | cytosol | - | k141_2406927_length_6512_cov_13_2855_2 | -
Glycogen debranching enzyme  bglyg4n   glyg4n | Branching glycogen 4 units → Glycogen 4 units linear glucan | cytosol | - | - | -